Pathway: Steroid degradation - Rhodopseudomonas sp. P2A-2r
KEGG pathway rhor00984
Organism: Rhodopseudomonas sp. P2A-2r (Prokaryotes > Bacteria > Alphaproteobacteria > Rhodopseudomonas)
The steps and any description are KEGG's general ones. This genome's genes are matched to them by orthology.
Only part of this genome's gene assignments is listed here.
Class: Metabolism > Xenobiotics biodegradation and metabolism

Reactions
- 3-[(3aS,4S,5R,7aS)-5-Hydroxy-7a-methyl-1-oxooctahydro-1H-inden-4-yl]-3-oxopropanoyl-CoA => Acetyl-CoA + (3aS,4S,5R,7aS)-5-Hydroxy-7a-methyl-1-oxooctahydro-1H-indene-4-carboxyl-CoA. 3-[(3aS,4S,5R,7aS)-5-Hydroxy-7a-methyl-1-oxooctahydro-1H-inden-4-yl]-3-oxopropanoyl-CoA + CoA <=> (3aS,4S,5R,7aS)-5-Hydroxy-7a-methyl-1-oxooctahydro-1H-indene-4-carboxyl-CoA + Acetyl-CoA (R13479, EC 2.3.1.16). Catalysed by acetyl-CoA acyltransferase: ONR75_09520, ONR75_28480.
- 9-Carboxy-6-methyl-3,7-dioxononanoyl-CoA => Acetyl-CoA + 7-Carboxy-4-methyl-5-oxoheptanoyl-CoA. 9-Carboxy-6-methyl-3,7-dioxononanoyl-CoA + CoA <=> 7-Carboxy-4-methyl-5-oxoheptanoyl-CoA + Acetyl-CoA (R13483, EC 2.3.1.16). Catalysed by acetyl-CoA acyltransferase: ONR75_09520, ONR75_28480.
- (25R)-3-Oxocholest-4-en-26-oyl-CoA <=> (25S)-3-Oxocholest-4-en-26-oyl-CoA (R13462, EC 5.1.99.4). Catalysed by alpha-methylacyl-CoA racemase: ONR75_04265.
- 3,24-Dioxocholest-4-en-26-oyl-CoA => Propanoyl-CoA + 3-Oxochol-4-en-24-oyl-CoA. 3,24-Dioxocholest-4-en-26-oyl-CoA + CoA <=> 3-Oxochol-4-en-24-oyl-CoA + Propanoyl-CoA (R13467, EC 2.3.1.16). Catalysed by acetyl-CoA acyltransferase: ONR75_09520, ONR75_28480.
- 3,22-Dioxochol-4-en-24-oyl-CoA => Acetyl-CoA + 3-Oxopregnene-20-carboxyl-CoA. 3,22-Dioxochol-4-en-24-oyl-CoA + CoA <=> 3-Oxopregnene-20-carboxyl-CoA + Acetyl-CoA (R13471, EC 2.3.1.16). Catalysed by acetyl-CoA acyltransferase: ONR75_09520, ONR75_28480.
